One subsystem of Path2Models BMID000000142091, a genome-scale metabolic model of Natronobacterium gregoryi (strain ATCC 43098 / CCM 3738 / NCIMB 2189 / SP2): 1 reaction and 1 gene.
The model assigns no subsystems; reactions are grouped by the KEGG pathway of their KEGG reaction, so a group may be only a fragment of its pathway. Arrows are two-way because the pipeline did not curate directions.

1. UDP-glucose:NAD+ 6-oxidoreductase, EC 1.1.1.22
   H2O + UDP-D-glucose(2-) + 2 NAD(+) <=> 3 H(+) + 2 NADH(2-) + UDP-alpha-D-glucuronate(3-)  (intracellular)
   Genes: aglM [Natgr_2229]

Subsystem: Pentose and glucuronate interconversions